Transport, extracellular in an organism or community that the file does not name
Subsystem of D2R04 (sirno/niche_expansion_data), a genome-scale metabolic model of an organism or community that the file does not name. It holds 28 reactions and 23 genes.
The model file names no subsystems; reactions are grouped by the subsystem or pathway that their identifiers have in BiGG, VMH, KEGG or MetaCyc, so a group may be only a fragment of its pathway.

- Acetoacetate [extracellular space] + H+ [extracellular space] ⇌ Acetoacetate [cytosol] + H+ [cytosol]. Acetoacetate transport via proton symport, no gene assigned.
- Acetaldehyde [extracellular space] ⇌ Acetaldehyde [cytosol]. Acetaldehyde reversible transport, spontaneous (no gene).
- Adenine [extracellular space] + H+ [extracellular space] → Adenine [cytosol] + H+ [cytosol]. Adenine transport in via proton symport, encoded by SEED_fig_6666666_289149_peg_1785.
- L-Alanine [extracellular space] + H+ [extracellular space] ⇌ L-Alanine [cytosol] + H+ [cytosol]. L alanine reversible transport via proton symport, encoded by SEED_fig_6666666_289149_peg_3186.
- D Arabinose [extracellular space] ⇌ D Arabinose [cytosol]. D arabinose reversible transport, no gene assigned.
- Butyrate (n-C4:0) [extracellular space] + H+ [extracellular space] ⇌ Butyrate (n-C4:0) [cytosol] + H+ [cytosol]. Butyrate transport via proton symport, reversible, no gene assigned.
- Benzoate [extracellular space] ⇌ Benzoate [cytosol]. Benzoate transport (diffusion), spontaneous (no gene).
- Choline [extracellular space] + H+ [extracellular space] ⇌ Choline [cytosol] + H+ [cytosol]. Choline transport via proton symport, encoded by SEED_fig_6666666_289149_peg_2159.
- CO2 [extracellular space] ⇌ CO2 [cytosol]. CO2 transporter via diffusion, spontaneous (no gene).
- Carbon monoxide [cytosol] ⇌ Carbon monoxide [extracellular space]. CO transporter via diffusion, no gene assigned.
- Gamma-butyrobetaine [cytosol] + L-Carnitine [extracellular space] → L-Carnitine [cytosol] + Gamma-butyrobetaine [extracellular space]. Carnitine/butyrobetaine antiporter, no gene assigned.
- ATP [cytosol] + H2O [cytosol] + Deoxyribose [extracellular space] → ADP [cytosol] + H+ [cytosol] + Phosphate [cytosol] + Deoxyribose [cytosol]. Deoxyribose transport via ABC system, encoded by SEED_fig_6666666_289149_peg_2008 and SEED_fig_6666666_289149_peg_3225 and SEED_fig_6666666_289149_peg_66.
- Phosphoenolpyruvate [cytosol] + D-Fructose [extracellular space] → D-Fructose 6-phosphate [cytosol] + Pyruvate [cytosol]. Fructose transport via PEP:Pyr PTS (f6p generating), encoded by SEED_fig_6666666_289149_peg_2270.
- Guanine [extracellular space] + H+ [extracellular space] → Guanine [cytosol] + H+ [cytosol]. Guanine reversible transport via proton symport, encoded by SEED_fig_6666666_289149_peg_1785.
- H2O [extracellular space] ⇌ H2O [cytosol]. H2O transport via diffusion, spontaneous (no gene).
- Hydrogen sulfide [extracellular space] ⇌ Hydrogen sulfide [cytosol]. H2St, spontaneous (no gene).
- H+ [extracellular space] + L-Idonate [extracellular space] ⇌ H+ [cytosol] + L-Idonate [cytosol]. L-idonate transport via proton symport, reversible (EC 3.6.3), no gene assigned.
- H+ [extracellular space] + Potassium [extracellular space] → H+ [cytosol] + Potassium [cytosol]. Potassium reversible transport  via proton symport, encoded by SEED_fig_6666666_289149_peg_1116 or SEED_fig_6666666_289149_peg_2022 or SEED_fig_6666666_289149_peg_2102 or SEED_fig_6666666_289149_peg_2959 or (SEED_fig_6666666_289149_peg_2959 and SEED_fig_6666666_289149_peg_2960).
- ATP [cytosol] + H2O [cytosol] + Maltopentaose [extracellular space] → ADP [cytosol] + H+ [cytosol] + Maltopentaose [cytosol] + Phosphate [cytosol]. Maltopentaose transport via ABC system, encoded by SEED_fig_6666666_289149_peg_3247.
- ATP [cytosol] + H2O [cytosol] + Maltotetraose [extracellular space] → ADP [cytosol] + H+ [cytosol] + Maltotetraose [cytosol] + Phosphate [cytosol]. Maltotetraose transport via ABC system (EC 3.6.3), encoded by SEED_fig_6666666_289149_peg_1825 or SEED_fig_6666666_289149_peg_3247.
- Methanol [extracellular space] ⇌ Methanol [cytosol]. Methanol diffusion, no gene assigned.
- Sodium [cytosol] + H+ [extracellular space] → H+ [cytosol] + Sodium [extracellular space]. Sodium proton antiporter  HNA is 11, encoded by SEED_fig_6666666_289149_peg_3204 or SEED_fig_6666666_289149_peg_3205 or SEED_fig_6666666_289149_peg_3206 or SEED_fig_6666666_289149_peg_3207 or SEED_fig_6666666_289149_peg_3208 or SEED_fig_6666666_289149_peg_3209 or (SEED_fig_6666666_289149_peg_3204 and SEED_fig_6666666_289149_peg_3209) or (SEED_fig_6666666_289149_peg_3205 and SEED_fig_6666666_289149_peg_3209) or (SEED_fig_6666666_289149_peg_3206 and SEED_fig_6666666_289149_peg_3209) or (SEED_fig_6666666_289149_peg_3208 and SEED_fig_6666666_289149_peg_3209) or (SEED_fig_6666666_289149_peg_3204 and SEED_fig_6666666_289149_peg_3205 and SEED_fig_6666666_289149_peg_3209) or (SEED_fig_6666666_289149_peg_3204 and SEED_fig_6666666_289149_peg_3206 and SEED_fig_6666666_289149_peg_3209) or (SEED_fig_6666666_289149_peg_3204 and SEED_fig_6666666_289149_peg_3208 and SEED_fig_6666666_289149_peg_3209) or (SEED_fig_6666666_289149_peg_3205 and SEED_fig_6666666_289149_peg_3206 and SEED_fig_6666666_289149_peg_3209) or (SEED_fig_6666666_289149_peg_3205 and SEED_fig_6666666_289149_peg_3208 and SEED_fig_6666666_289149_peg_3209) or (SEED_fig_6666666_289149_peg_3206 and SEED_fig_6666666_289149_peg_3208 and SEED_fig_6666666_289149_peg_3209) or (SEED_fig_6666666_289149_peg_3204 and SEED_fig_6666666_289149_peg_3205 and SEED_fig_6666666_289149_peg_3206 and SEED_fig_6666666_289149_peg_3209) or (SEED_fig_6666666_289149_peg_3204 and SEED_fig_6666666_289149_peg_3205 and SEED_fig_6666666_289149_peg_3208 and SEED_fig_6666666_289149_peg_3209) or (SEED_fig_6666666_289149_peg_3204 and SEED_fig_6666666_289149_peg_3206 and SEED_fig_6666666_289149_peg_3208 and SEED_fig_6666666_289149_peg_3209) or (SEED_fig_6666666_289149_peg_3205 and SEED_fig_6666666_289149_peg_3206 and SEED_fig_6666666_289149_peg_3208 and SEED_fig_6666666_289149_peg_3209) or (SEED_fig_6666666_289149_peg_3204 and SEED_fig_6666666_289149_peg_3205 and SEED_fig_6666666_289149_peg_3206 and SEED_fig_6666666_289149_peg_3208 and SEED_fig_6666666_289149_peg_3209).
- Ammonium [extracellular space] ⇌ Ammonium [cytosol]. Ammonia reversible transport, spontaneous (no gene).
- Nitric oxide [extracellular space] ⇌ Nitric oxide [cytosol]. NO transport (diffusion), no gene assigned.
- O2 [extracellular space] ⇌ O2 [cytosol]. O2 transport  diffusion, spontaneous (no gene).
- H+ [extracellular space] + Phosphate [extracellular space] ⇌ H+ [cytosol] + Phosphate [cytosol]. Phosphate reversible transport via symport, encoded by SEED_fig_6666666_289149_peg_1689.
- 2 Sodium [extracellular space] + Sulfate [extracellular space] → 2 Sodium [cytosol] + Sulfate [cytosol]. SO4t4 2, encoded by SEED_fig_6666666_289149_peg_2811.
- Spermidine [cytosol] + H+ [extracellular space] → H+ [cytosol] + Spermidine [extracellular space]. Spermidine transport out via proton antiport, encoded by SEED_fig_6666666_289149_peg_2424.